One subsystem of 28091.9 (emmamglass/PATHGENN), a genome-scale metabolic model of Neisseria weaveri: 6 reactions and 1 gene.
The model file names no subsystems; reactions are grouped by the subsystem or pathway that their identifiers have in BiGG, VMH, KEGG or MetaCyc, so a group may be only a fragment of its pathway.
The model names genes by KEGG entries, such as nwe:SAMEA3174300_0599. These are probably homologs, not this organism's own genes.

- 2-(2'-Methylthio)ethylmalate <=> 3-(2'-Methylthio)ethylmalate in the cytosol. 2-(2'-methylthio)ethylmalate hydroxymutase (EC 5.4.4.-), encoded by nwe:SAMEA3174300_0599.
- 2-(7'-Methylthio)heptylmalate <=> 3-(7'-Methylthio)heptylmalate in the cytosol. 2-(3'-methylthio)heptylmalate hydroxymutase (EC 5.4.4.-), encoded by nwe:SAMEA3174300_0599.
- 2-(4'-Methylthio)butylmalate <=> 3-(4'-Methylthio)butylmalate in the cytosol. 2-(3'-methylthio)butylmalate hydroxymutase (EC 5.4.4.-), encoded by nwe:SAMEA3174300_0599.
- 2-(5'-Methylthio)pentylmalate <=> 3-(5'-Methylthio)pentylmalate in the cytosol. 2-(3'-methylthio)pentylmalate hydroxymutase (EC 5.4.4.-), encoded by nwe:SAMEA3174300_0599.
- 2-(6'-Methylthio)hexylmalate <=> 3-(6'-Methylthio)hexylmalate in the cytosol. 2-(3'-methylthio)hexylmalate hydroxymutase (EC 5.4.4.-), encoded by nwe:SAMEA3174300_0599.
- 2-(3'-Methylthio)propylmalate <=> 3-(3'-Methylthio)propylmalate in the cytosol. 2-(3'-methylthio)propylmalate hydroxymutase (EC 5.4.4.-), encoded by nwe:SAMEA3174300_0599.

Subsystem: Glucosinolate biosynthesis